GCA_001729785.1 (dienerlab/2026_strain_course): acyl-[acyl-carrier protein] thioesterase pathway
Organism: an organism or community that the file does not name
5 reactions and 3 genes.

1. Dodecanoyl-[acyl-carrier-protein] hydrolase (rxn06556_c0), EC 3.1.2.14
   H2O + Dodecanoyl-ACP → H+ + ACP + ddca  (cytosol)
   Genes: CP017183_1_1009 or CP017183_1_1018 or CP017183_1_4046
   KEGG R04014; MetaNetX MNXR108591

2. fatty-acyl-ACP hydrolase (rxn08433_c0), EC 3.1.2.14
   H2O + Decanoyl-ACP → H+ + ACP + Decanoate  (cytosol)
   Genes: CP017183_1_1018
   KEGG R08158; MetaNetX MNXR111735

3. fatty-acyl-ACP hydrolase (rxn08434_c0), EC 3.1.2.14
   H2O + Myristoyl-ACP → H+ + ACP + Myristic acid  (cytosol)
   Genes: CP017183_1_1018
   KEGG R08159; MetaNetX MNXR111736

4. fatty-acyl-ACP hydrolase (rxn08438_c0), EC 3.1.2.14
   H2O + Octanoyl-ACP → H+ + ACP + octanoate  (cytosol)
   Genes: CP017183_1_1018
   KEGG R08157; MetaNetX MNXR111734

5. fatty-acyl-ACP hydrolase (rxn09456_c0), EC 3.1.2.14
   H2O + Octadecanoyl-ACP → H+ + ACP + ocdca  (cytosol)
   Genes: CP017183_1_1018